One subsystem of 160490.10 (emmamglass/PATHGENN), a genome-scale metabolic model of Streptococcus pyogenes M1 GAS: 14 reactions and 11 genes.
The model file names no subsystems; reactions are grouped by the subsystem or pathway that their identifiers have in BiGG, VMH, KEGG or MetaCyc, so a group may be only a fragment of its pathway.
Identifiers like spy:SPy_2083 are KEGG genes, often of other species, which seem to stand in for this genome's matching genes.

reaction | equation | compartment | EC | gene rule | PMID
5-Formyltetrahydrofolate:L-glutamate N-formiminotransferase | 5-Formyltetrahydrofolate + L-Glutamate -> N-Formyl-L-glutamate + H+ + Tetrahydrofolate | cytosol | 2.1.2.5 | spy:SPy_2083 or acf:AciM339_1462 | -
Formate--Tetrahydrofolate Ligase | Tetrahydrofolate + ATP + Formate <-> 10-Formyltetrahydrofolate + ADP + Phosphate | cytosol | 6.3.4.3 | spy:SPy_2085 or spy:SPy_1213 | -
10-Formyltetrahydrofolate:L-methionyl-tRNA N-formyltransferase | L-Methionyl-tRNA + 10-Formyltetrahydrofolate <-> N-Formylmethionyl-tRNA + H+ + Tetrahydrofolate | cytosol | 2.1.2.9 | spy:SPy_1628 or eat:EAT1b_2867 or esi:Exig_1926 | -
5,6,7,8-Tetrahydrofolate:Nadp+ Oxidoreductase | Folate + 2 NADPH + 2 H+ <-> 2 NADP + Tetrahydrofolate | cytosol | 1.5.1.3 | spy:SPy_0883 | -
5,6,7,8-tetrahydrofolate:NADP+ oxidoreductase | NADP + Tetrahydrofolate <-> NADPH + H+ + Dihydrofolate | cytosol | 1.5.1.3 | spy:SPy_0883 | -
Dihydrofolate:NAD+ oxidoreductase | NAD + Dihydrofolate <-> NADH + H+ + Folate | cytosol | 1.5.1.3 | spy:SPy_0883 | -
5,6,7,8-Tetrahydrofolate:NAD+ oxidoreductase | 2 NAD + Tetrahydrofolate <-> 2 NADH + 2 H+ + Folate | cytosol | 1.5.1.3 | spy:SPy_0883 | -
Dihydrofolate:NADP+ oxidoreductase | NADP + Dihydrofolate <-> NADPH + H+ + Folate | cytosol | 1.5.1.3 | spy:SPy_0883 | -
5,6,7,8-Tetrahydrofolate:NAD+ oxidoreductase | NADH + H+ + Dihydrofolate <-> NAD + Tetrahydrofolate | cytosol | 1.5.1.3 | spy:SPy_0883 | -
N2-Formyl-N1-(5-phospho-D-ribosyl)glycinamide formyltransferase | 2 H+ + Tetrahydrofolate + N-Formyl-GAR <-> H2O + 5-10-Methenyltetrahydrofolate + GAR | cytosol | 2.1.2.2 | spy:SPy_0028 | -
Methenyltetrahydrofolate Cyclohydrolase | H+ + 10-Formyltetrahydrofolate <-> 5-10-Methenyltetrahydrofolate + H2O | cytosol | 3.5.4.9 | spy:SPy_1502 | -
Methylenetetrahydrofolate Dehydrogenase (Nadp+) | NADPH + 5-10-Methenyltetrahydrofolate <-> NADP + 5-10-Methylenetetrahydrofolate | cytosol | 1.5.1.5 | spy:SPy_1502 | -
5-Formiminotetrahydrofolate ammonia-lyase (cyclizing) | 2 H+ + 5-Formiminotetrahydrofolate <-> NH3 + 5-10-Methenyltetrahydrofolate | cytosol | 4.3.1.4 | acf:AciM339_1462 | -
5-Formyltetrahydrofolate Cyclo-Ligase | ATP + 5-Formyltetrahydrofolate -> ADP + Phosphate + 5-10-Methenyltetrahydrofolate | cytosol | 6.3.3.2 | rum:CK1_06990 | -

Genes: spy:SPy_2085, spy:SPy_1213, spy:SPy_2083, acf:AciM339_1462, spy:SPy_1628, eat:EAT1b_2867, esi:Exig_1926, spy:SPy_0883, spy:SPy_1502, rum:CK1_06990, spy:SPy_0028

Subsystem: One carbon pool by folate